824.5 (emmamglass/PATHGENN): Folate biosynthesis
Organism: Campylobacter gracilis
15 reactions and 14 genes.
The model file names no subsystems; reactions are grouped by the subsystem or pathway that their identifiers have in BiGG, VMH, KEGG or MetaCyc, so a group may be only a fragment of its pathway.
Identifiers like gph:GEMMAAP_09050 are KEGG genes, often of other species, which seem to stand in for this genome's matching genes.

1. Molybdenum Cofactor Biosynthesis Protein 1 (rxn24829_c), EC 4.1.99.18
   H2O + GTP => 8-amino-2,12,12-trihydroxy-4,4a,5a,6,9,10,11,11a,12,12a-decahydro-[1,3,2]dioxaphosphinino[4',5':5,6]pyrano[3,2-g]pteridine 2-oxide + PPi + H+  (cytosol)
   Genes: gph:GEMMAAP_09050 or cpy:Cphy_1480 or cgra:CGRAC_0328

2. Gtp 8,9-Hydrolase (rxn00302_c), EC 3.5.4.16
   H2O + GTP => Formamidopyrimidine nucleoside triphosphate + H+  (cytosol)
   Genes: cgra:CGRAC_0083 or cgra:CGRAC_1721 or wsu:WS2117

3. Formamidopyrimidine Nucleoside Triphosphate Amidohydrolase (rxn03419_c), EC 3.5.4.16
   H2O + Formamidopyrimidine nucleoside triphosphate <=> 2,5-Diaminopyrimidine nucleoside triphosphate + Formate + H+  (cytosol)
   Genes: cgra:CGRAC_0083 or cgra:CGRAC_1721 or wsu:WS2117

4. 2,5-Diaminopyrimidine Nucleoside Triphosphate Mutase (rxn03421_c), EC 3.5.4.16
   2,5-Diaminopyrimidine nucleoside triphosphate <=> 2,5-Diamino-6-(5'-triphosphoryl-3',4'-trihydroxy-2'-oxopentyl)- amino-4-oxopyrimidine  (cytosol)
   Genes: cgra:CGRAC_0083 or cgra:CGRAC_1721 or wsu:WS2117

5. 2-Amino-4-Hydroxy-6-(Erythro-1,2,3-Trihydroxypropyl) Dihydropteridine Triphosphate Hydrolase (rxn03174_c), EC 3.5.4.16
   2,5-Diamino-6-(5'-triphosphoryl-3',4'-trihydroxy-2'-oxopentyl)- amino-4-oxopyrimidine => 7,8-Dihydroneopterin 3'-triphosphate + H2O  (cytosol)
   Genes: cgra:CGRAC_0083 or cgra:CGRAC_1721 or wsu:WS2117

6. 2-Amino-4-Hydroxy-6-(Erythro-1,2,3-Trihydroxypropyl) Dihydropteridine Triphosphate Phosphohydrolase (Alkaline Optimum) (rxn03167_c), EC 3.1.3.1
   3 H2O + 7,8-Dihydroneopterin 3'-triphosphate => Dihydroneopterin + 3 Phosphate + 2 H+  (cytosol)
   Genes: llm:llmg_1854

7. Dihydroneopterin Aldolase (rxn30368_c), EC 4.1.2.25
   Dihydroneopterin <=> Glycolaldehyde + 6-hydroxymethyl dihydropterin  (cytosol)
   Genes: cgra:CGRAC_1834

8. 2-Amino-4-hydroxy-6-hydroxymethyl-7,8-dihydropteridine:4- (rxn30369_c), EC 2.5.1.15
   6-hydroxymethyl dihydropterin + ABEE <=> H2O + Dihydropteroate  (cytosol)
   Genes: cgra:CGRAC_1451

9. 7,8-dihydrofolate synthetase (rxn19488_c), EC 6.3.2.12, 6.3.2.17
   ATP + L-Glutamate + Dihydropteroate => Dihydrofolate + ADP + Phosphate + H+  (cytosol)
   Genes: cgra:CGRAC_0720

10. 2-amino-4-hydroxy-6-hydroxymethyldihydropteridine diphosphokinase (rxn30396_c), EC 2.7.6.3
   ATP + 6-hydroxymethyl dihydropterin <=> AMP + 2 H+ + 2-Amino-4-hydroxy-6-hydroxymethyl-7-8-dihydropteridinediphosphate  (cytosol)
   Genes: cgra:CGRAC_1953

11. (2-amino-4-hydroxy-7,8-dihydropteridin-6-yl)methyl-diphosphate:4-aminobenzoate 2-amino-4-hydroxydihydropteridine-6-methenyltransferase (rxn30380_c), EC 2.5.1.15
   ABEE + 2-Amino-4-hydroxy-6-hydroxymethyl-7-8-dihydropteridinediphosphate => Dihydropteroate + PPi  (cytosol)
   Genes: cgra:CGRAC_1451

12. Dihydroneopterin triphosphate pyrophosphatase (rxn03173_c), EC 3.6.1.-, 3.6.1.67
   H2O + 7,8-Dihydroneopterin 3'-triphosphate => Dihydroneopterin phosphate + PPi + H+  (cytosol)
   Genes: mmb:Mmol_2280

13. 2-Amino-4-Hydroxy-6-(Erythro-1,2,3-Trihydroxypropyl) Dihydropteridine Triphosphate Lyase (rxn02986_c), EC 4.2.3.12
   7,8-Dihydroneopterin 3'-triphosphate <=> Triphosphate + 6-Pyruvoyltetrahydropterin  (cytosol)
   Genes: cgra:CGRAC_0330

14. 7,8-Dihydroneopterin 3'-Triphosphate Acetaldehyde-Lyase (6-Carboxy-5,6,7,8-Tetrahydropterin And Triphosphate-Forming) (rxn16806_c), EC 4.1.2.50
   H2O + 7,8-Dihydroneopterin 3'-triphosphate <=> 2-amino-4-oxo-3,4,5,6,7,8-hexahydropteridine-6-carboxylate + H+ + Acetaldehyde + Triphosphate  (cytosol)
   Genes: cgra:CGRAC_0330

15. 7-carboxy-7-carbaguanine:ammonia ligase (ADP-forming) (rxn16824_c), EC 6.3.4.20
   2-amino-4-oxo-4,7-dihydro-3H-pyrrolo[2,3-d]pyrimidine-5-carboxylate + ATP + NH3 => 7-Cyano-7-deazaguanine + H2O + ADP + Phosphate + H+  (cytosol)
   Genes: cgra:CGRAC_0778